# Bacterial secretion system - Staphylococcus aureus subsp. aureus N315 (MRSA/VSSA)
KEGG pathway sau03070
Organism: Staphylococcus aureus subsp. aureus N315 (MRSA/VSSA) (Prokaryotes > Bacteria > Bacilli > Staphylococcus)
The steps and any description are KEGG's general ones. This genome's genes are matched to them by orthology.
Class: Environmental Information Processing > Membrane transport

Gram-negative bacteria secrete a wide range of proteins whose functions include biogenesis of organelles, such as pilli and flagella, nutrient acquisition, virulence, and efflux of drugs and other toxins. Six distinct secretion systems have been shown to mediate protein export through the inner and outer membranes of Gram-negative bacteria. These pathways are highly conserved throughout the Gram-negative bacterial species. In Gram-positive bacteria, secreted proteins are commonly translocated across the single membrane by the Sec pathway or the two-arginine (Tat) pathway.

## Genes
- secF (SA1463): protein-export membrane protein SecDF [K12257]
- secE (SA0493): preprotein translocase subunit [K03073]
- secG (SA0733): probable protein-export membrane protein [K03075]
- secY (SA2028): preprotein translocase SecY subunit [K03076]
- ORFID:SA2446 (SA2446): hypothetical protein, similar to preprotein translocase secY [K03076]
- SA1464: conserved hypothetical protein [K03210]
- SA1893: lipoprotein precursor [K03217]
- secA (SA0708): preprotein translocase subunit [K03070; EC 7.4.2.8]
- ORFID:SA2442 (SA2442): preprotein translocase secA homolog [K03070; EC 7.4.2.8]
- SA1078: signal recognition particle [K03110]
- ffh (SA1080): ORFID:SA1080; signal recognition particle homolog [K03106; EC 3.6.5.4]
- SA0335: conserved hypothetical protein [K03116]
- SA0334: conserved hypothetical protein [K03118]
